KBase model GCF_001543265.1: beta-Alanine metabolism
Organism: Pseudomonas fragi
5 reactions and 17 genes.
The model file names no subsystems; reactions are grouped by the subsystem or pathway that their identifiers have in BiGG, VMH, KEGG or MetaCyc, so a group may be only a fragment of its pathway.

- NAD + CoA + 3-Oxopropanoate <-> NADH + CO2 + Acetyl-CoA in the cytosol. 3-Oxopropanoate:NAD+ oxidoreductase (decarboxylating, CoA-acetylating) (EC 1.2.1.18, 1.2.1.27), encoded by AV641_RS20050 and AV641_RS19975 and AV641_RS09200.
- L-Alanine + 3-Oxopropanoate <-> Pyruvate + beta-Alanine in the cytosol. L-Alanine:3-oxopropanoate aminotransferase (EC 2.6.1.18), encoded by AV641_RS20055 and AV641_RS04370 and AV641_RS11055 and AV641_RS01015.
- NADH + 2 H+ + beta-Alanine <-> H2O + NAD + 3-Aminopropanal in the cytosol. 3-aminopropanal:NAD+ oxidoreductase (EC 1.2.1.-, 1.2.1.19, 1.2.1.3), encoded by AV641_RS14275 and AV641_RS11060 and AV641_RS00450 and AV641_RS02875 and AV641_RS01305.
- ATP + beta-Alanine + Pantoate -> PPi + AMP + 2 H+ + PAN in the cytosol. (R)-Pantoate:beta-alanine ligase (AMP-forming) (EC 6.3.2.1), encoded by AV641_RS19480.
- 3-Hydroxypropanoyl-CoA <-> H2O + Acrylyl-CoA in the cytosol. 3-Hydroxypropionyl-CoA hydro-lyase (EC 4.2.1.116, 4.2.1.17), encoded by AV641_RS10730 and AV641_RS07030 and AV641_RS11865 and AV641_RS09535.